Tyrosine, Tryptophan, and Phenylalanine Metabolism in Escherichia coli (genome 562.11479)
Subsystem of BiGGr 562_11479, a genome-scale metabolic model of Escherichia coli (genome 562.11479). It holds 24 reactions and 24 genes.
The model file names no subsystems; reactions are grouped by the subsystem or pathway that their identifiers have in BiGG, VMH, KEGG or MetaCyc, so a group may be only a fragment of its pathway.

1. 3-deoxy-D-arabino-heptulosonate 7-phosphate synthetase, EC 2.5.1.54
   D-erythrose 4-phosphate(2-) + H2O + phosphonatoenolpyruvate -> 7-phospho-2-dehydro-3-deoxy-D-arabino-heptonate + phosphate  (cytosol)
   Genes: FHEAKKOM_03660 or FHEAKKOM_00672 or FHEAKKOM_04700

2. 3-dehydroquinate synthase, EC 4.2.3.4
   7-phospho-2-dehydro-3-deoxy-D-arabino-heptonate -> 3-dehydroquinate + phosphate  (cytosol)
   Genes: FHEAKKOM_02694

3. 3-dehydroquinate dehydratase, irreversible, EC 4.2.1.10
   3-dehydroquinate -> 3-dehydroshikimate + H2O  (cytosol)
   Genes: FHEAKKOM_04711

4. shikimate dehydrogenase, EC 1.1.1.25, 1.1.1.282
   3-dehydroshikimate + hydron + NADPH(4-) <-> NADP(3-) + shikimate  (cytosol)
   Genes: FHEAKKOM_02783 or FHEAKKOM_04712

5. Quinate dehydrogenase (NADP)
   NADP(3-) + (-)-quinic acid -> 3-dehydroquinate + 2 hydron + NADPH(4-)  (cytosol)
   Genes: FHEAKKOM_04712

6. indole-3-glycerol-phosphate synthase, EC 4.1.1.48
   1-(2-carboxylatophenylamino)-1-deoxy-D-ribulose 5-phosphate(3-) + hydron -> (1S,2R)-1-C-(indol-3-yl)glycerol 3-phosphate(2-) + CO2 + H2O  (cytosol)
   Genes: FHEAKKOM_00145

7. tryptophan synthase (indoleglycerol phosphate), EC 4.1.2.8, 4.2.1.20
   (1S,2R)-1-C-(indol-3-yl)glycerol 3-phosphate(2-) -> glyceraldehyde 3-phosphate(2-) + 3H-indole  (cytosol)
   Genes: FHEAKKOM_00147 and FHEAKKOM_00146

8. Tryptophanase (L-tryptophan), EC 4.1.99.1
   H2O + L-tryptophan zwitterion <-> 3H-indole + ammonium + pyruvate  (cytosol)
   Genes: FHEAKKOM_02349

9. tryptophan synthase (indole), EC 4.2.1.122, 4.2.1.20
   3H-indole + L-serine -> H2O + L-tryptophan zwitterion  (cytosol)
   Genes: FHEAKKOM_00147 and FHEAKKOM_00146

10. tryptophan synthase (indoleglycerol phosphate), EC 4.2.1.20
   (1S,2R)-1-C-(indol-3-yl)glycerol 3-phosphate(2-) + L-serine -> glyceraldehyde 3-phosphate(2-) + H2O + L-tryptophan zwitterion  (cytosol)
   Genes: FHEAKKOM_00147 and FHEAKKOM_00146

11. prephenate dehydratase, EC 4.2.1.51, 4.2.1.91
   hydron + prephenate(2-) -> CO2 + H2O + keto-phenylpyruvate  (cytosol)
   Genes: FHEAKKOM_03662

12. phenylalanine transaminase, EC 2.6.1.1, 2.6.1.5, 2.6.1.57
   2-oxoglutarate(2-) + L-phenylalanine zwitterion <-> L-glutamate(1-) + keto-phenylpyruvate  (cytosol)
   Genes: FHEAKKOM_01902 or FHEAKKOM_00486 or FHEAKKOM_02262

13. tyrosine transaminase, EC 2.6.1.1, 2.6.1.5, 2.6.1.57
   2-oxoglutarate(2-) + L-tyrosine <-> 3-(4-hydroxyphenyl)pyruvate + L-glutamate(1-)  (cytosol)
   Genes: FHEAKKOM_01902 or FHEAKKOM_00486 or FHEAKKOM_02262

14. shikimate kinase, EC 2.7.1.71
   ATP(4-) + shikimate -> ADP(3-) + hydron + 3-phosphonatoshikimate(3-)  (cytosol)
   Genes: FHEAKKOM_02693 or FHEAKKOM_01018

15. 3-phosphoshikimate 1-carboxyvinyltransferase, EC 2.5.1.19
   phosphonatoenolpyruvate + 3-phosphonatoshikimate(3-) <-> 5-O-(1-carboxylatovinyl)-3-phosphonatoshikimate + phosphate  (cytosol)
   Genes: FHEAKKOM_00507

16. chorismate synthase, EC 4.2.3.5
   5-O-(1-carboxylatovinyl)-3-phosphonatoshikimate -> chorismate(2-) + phosphate  (cytosol)
   Genes: FHEAKKOM_03924

17. anthranilate synthase, EC 4.1.3.27
   chorismate(2-) + L-glutamine -> anthranilate + L-glutamate(1-) + hydron + pyruvate  (cytosol)
   Genes: FHEAKKOM_00144 and FHEAKKOM_00143

18. anthranilate phosphoribosyltransferase, EC 2.4.2.18
   anthranilate + 5-O-phosphonato-alpha-D-ribofuranosyl diphosphate(5-) -> diphosphate(3-) + N-(5-phosphonato-beta-D-ribosyl)anthranilate  (cytosol)
   Genes: FHEAKKOM_00144

19. phosphoribosylanthranilate isomerase (irreversible), EC 5.3.1.24
   N-(5-phosphonato-beta-D-ribosyl)anthranilate -> 1-(2-carboxylatophenylamino)-1-deoxy-D-ribulose 5-phosphate(3-)  (cytosol)
   Genes: FHEAKKOM_00145

20. acetyl-CoA:anthranilate acetyltransferase
   acetyl-CoA(4-) + anthranilate -> N-acetylanthranilate + coenzyme A(4-)  (cytosol)
   Genes: FHEAKKOM_04975

21. chorismate mutase, EC 5.4.99.5
   chorismate(2-) -> prephenate(2-)  (cytosol)
   Genes: FHEAKKOM_03662 or FHEAKKOM_03661

22. prephenate dehydrogenase, EC 1.3.1.12
   NAD(1-) + prephenate(2-) -> 3-(4-hydroxyphenyl)pyruvate + CO2 + NADH(2-)  (cytosol)
   Genes: FHEAKKOM_03661

23. phospho-L-tyrosine phosphatase (periplasmic)
   H2O + O(4)-phosphonatotyrosine(2-) -> phosphate + L-tyrosine  (periplasm)
   Genes: FHEAKKOM_01900

24. Quinate dehydrogenase, EC 1.1.1.24, 1.1.1.282
   NAD(1-) + (-)-quinic acid -> 3-dehydroquinate + 2 hydron + NADH(2-)  (cytosol)
   Genes: FHEAKKOM_04712

Genes: FHEAKKOM_02783, FHEAKKOM_04712, FHEAKKOM_02349, FHEAKKOM_00147, FHEAKKOM_00146, FHEAKKOM_00507, FHEAKKOM_00144, FHEAKKOM_00143, FHEAKKOM_03662, FHEAKKOM_03661, FHEAKKOM_03924, FHEAKKOM_00145, FHEAKKOM_04711, FHEAKKOM_03660, FHEAKKOM_00672, FHEAKKOM_04700, FHEAKKOM_01902, FHEAKKOM_00486, FHEAKKOM_02262, FHEAKKOM_04975, FHEAKKOM_01900, FHEAKKOM_02693, FHEAKKOM_01018, FHEAKKOM_02694